# Cardiolipin Biosynthesis CL(i-12:0/i-18:0/i-24:0/i-18:0) (SMP0053318, PW054226)

Organism: Homo sapiens
Category: Disease

## Steps
1. NADH + Dihydroxyacetone phosphate + Hydrogen Ion => NAD + Glycerol 3-phosphate; catalyst: Glycerol-3-phosphate dehydrogenase [NAD(+)], cytoplasmic (GPD1)
2. Isododecanoyl-CoA + Glycerol 3-phosphate => Coenzyme A + LPA(i-12:0/0:0); catalyst: Glycerol-3-phosphate acyltransferase 1, mitochondrial (GPAM)
3. LPA(i-12:0/0:0) + Isooctadecanoyl-CoA => Coenzyme A + PA(i-12:0/i-18:0); catalyst: 1-acyl-sn-glycerol-3-phosphate acyltransferase epsilon (AGPAT5)
4. Cytidine triphosphate + PA(i-12:0/i-18:0) => CDP-DG(i-12:0/i-18:0) + Pyrophosphate; catalyst: Phosphatidate cytidylyltransferase 2 (CDS2); EC 2.7.7.41
5. CDP-DG(i-12:0/i-18:0) + Glycerol 3-phosphate => Cytidine monophosphate + PGP(i-12:0/i-18:0); catalyst: CDP-diacylglycerol--glycerol-3-phosphate 3-phosphatidyltransferase, mitochondrial (PGS1); EC 2.7.8.5
6. Water + PGP(i-12:0/i-18:0) => PG(i-12:0/i-18:0) + Phosphate; catalyst: Phosphatidylglycerophosphatase and protein-tyrosine phosphatase 1 (PTPMT1)
7. CDP-DG(i-24:0/i-18:0) + PG(i-12:0/i-18:0) => Cytidine monophosphate + CL(i-12:0/i-18:0/i-24:0/i-18:0); catalyst: Cardiolipin synthase (CRLS1)

## Linked pathways
Glycolysis via Dihydroxyacetone phosphate

## Proteins
Phosphatidate cytidylyltransferase 2 (CDS2, O95674); Cardiolipin synthase (CRLS1, Q9UJA2); CDP-diacylglycerol--glycerol-3-phosphate 3-phosphatidyltransferase, mitochondrial (PGS1, Q32NB8); Glycerol-3-phosphate acyltransferase 1, mitochondrial (GPAM, Q9HCL2); Glycerol-3-phosphate dehydrogenase [NAD(+)], cytoplasmic (GPD1, P21695); Phosphatidylglycerophosphatase and protein-tyrosine phosphatase 1 (PTPMT1, Q8WUK0); 1-acyl-sn-glycerol-3-phosphate acyltransferase epsilon (AGPAT5, Q9NUQ2)

## Metabolites
CDP-DG(i-12:0/i-18:0); CDP-DG(i-24:0/i-18:0); CL(i-12:0/i-18:0/i-24:0/i-18:0); Coenzyme A; Cytidine monophosphate; Cytidine triphosphate; Dihydroxyacetone phosphate; Glycerol 3-phosphate; Hydrogen Ion; Isododecanoyl-CoA; Isooctadecanoyl-CoA; LPA(i-12:0/0:0); NAD; NADH; PA(i-12:0/i-18:0); PG(i-12:0/i-18:0); PGP(i-12:0/i-18:0); Phosphate; Pyrophosphate; Water

## Summary
Cardiolipin (CL) is an important component of the inner mitochondrial membrane where it constitutes about 20% of the total lipid composition. It is essential for the optimal function of numerous enzymes that are involved in mitochondrial energy metabolism. (Wikipedia) Cardiolipin biosynthesis occurs mainly in the mitochondria, but there also exists an alternative synthesis route for CDP-diacylglycerol that takes place in the endoplasmic reticulum. This second route may supplement this pathway. All membrane-localized enzymes are coloured dark green in the image. First, dihydroxyacetone phosphate (or glycerone phosphate) from glycolysis is used by the cytosolic enzyme glycerol-3-phosphate dehydrogenase [NAD(+)] to synthesize sn-glycerol 3-phosphate. Second, the mitochondrial outer membrane enzyme glycerol-3-phosphate acyltransferase esterifies an acyl-group to the sn-1 position of sn-glycerol 3-phosphate to form 1-acyl-sn-glycerol 3-phosphate (lysophosphatidic acid or LPA). Third, the enzyme 1-acyl-sn-glycerol-3-phosphate acyltransferase converts LPA into phosphatidic acid (PA or 1,2-diacyl-sn-glycerol 3-phosphate) by esterifying an acyl-group to the sn-2 position of the glycerol backbone. PA is then transferred to the inner mitochondrial membrane to continue cardiolipin synthesis. Fourth, magnesium-dependent phosphatidate cytidylyltransferase catalyzes the conversion of PA into CDP-diacylglycerol. Fifth, CDP-diacylglycerol--glycerol-3-phosphate 3-phosphatidyltransferase synthesizes phosphatidylglycerophosphate (PGP). Sixth, phosphatidylglycerophosphatase and protein-tyrosine phosphatase dephosphorylates PGP to form phosphatidylglycerol (PG). Last, cardiolipin synthase catalyzes the synthesis of cardiolipin by transferring a phosphatidyl group from a second CDP-diacylglycerol to PG. It requires a divalent metal cation cofactor. Newly synthesized cardiolipins undergo remodeling, a process carried out by the enzyme tafazzin. A mutated tafazzin gene disrupts this post-synthetic remodeling and causes Barth syndrome (BTHS), an X-linked human disease (PMID: 16973164). BTHS patients seem to lack acyl specificity and consequently, many potential cardiolipin species can exist (PMID: 16226238).

## References
PMID 16678169, PMID 21173190, PMID 22409430, PMID 18238778, PMID 16460752, PMID 24549054, PMID 7772607, PMID 14702039, PMID 17974005